BiGGr 562_28149: Methylglyoxal Metabolism
Organism: Escherichia coli (genome 562.28149)
9 reactions and 10 genes.
The model file names no subsystems; reactions are grouped by the subsystem or pathway that their identifiers have in BiGG, VMH, KEGG or MetaCyc, so a group may be only a fragment of its pathway.

- glycerone phosphate(2-) → methylglyoxal + phosphate in the cytosol. methylglyoxal synthase (EC 4.2.3.3), encoded by NDOHLCFO_03180.
- glutathionate(1-) + methylglyoxal → (R)-S-lactoylglutathionate(1-) in the cytosol. lactoylglutathione lyase (EC 4.4.1.5), encoded by NDOHLCFO_03710.
- H2O + (R)-S-lactoylglutathionate(1-) → glutathionate(1-) + hydron + (R)-lactate in the cytosol. hydroxyacylglutathione hydrolase (EC 3.1.2.6), encoded by NDOHLCFO_02321.
- hydron + methylglyoxal + NADPH(4-) → hydroxyacetone + NADP(3-) in the cytosol. aldose reductase (methylglyoxal) (EC 1.1.1, 1.1.1.-), encoded by NDOHLCFO_00608 or NDOHLCFO_02316 or NDOHLCFO_03575 or NDOHLCFO_00599.
- hydron + methylglyoxal + NADPH(4-) → (S)-lactaldehyde + NADP(3-) in the cytosol. L-Lactaldehyde:NADP+ 1-oxidoreductase (EC 1.1.1.283, 1.2.1.49), no gene assigned.
- hydron + methylglyoxal + NADH(2-) → (R)-lactaldehyde + NAD(1-) in the cytosol. D-Lactaldehyde:NAD+ 1-oxidoreductase (EC 1.1.1.78, 1.1.1.79), encoded by NDOHLCFO_01608.
- hydron + methylglyoxal + NADH(2-) → hydroxyacetone + NAD(1-) in the cytosol. aldose reductase (methylglyoxal) (nadh), encoded by NDOHLCFO_03585.
- H2O + methylglyoxal → hydron + (R)-lactate in the cytosol. glyoxalase III (EC 4.2.1.130), encoded by NDOHLCFO_03390.
- ammonioacetone + H2O + dioxygen → hydrogen peroxide + methylglyoxal + ammonium in the cytosol. Aminoacetone:oxygen oxidoreductase(deaminating)(flavin-containing) (EC 1.4.3.21, 1.4.3.4, 1.4.3.6), no gene assigned.